One subsystem of 498718.3 (emmamglass/ProbioticsAndWomensHealth), a genome-scale metabolic model of Slackia equolifaciens: 4 reactions and 1 gene.
The model file names no subsystems; reactions are grouped by the subsystem or pathway that their identifiers have in BiGG, VMH, KEGG or MetaCyc, so a group may be only a fragment of its pathway.

1. (-)-Limonene,NADPH:oxygen oxidoreductase (6-hydroxylating), EC 1.14.13.48
   Limonene + NADPH + O2 + H+ => (-)-trans-Carveol + H2O + NADP  (cytosol)
   Genes: ag:AAC25032

2. Carveol Dehydrogenase, EC 1.1.1.243
   NADP + (-)-trans-Carveol <=> Carvol + NADPH + H+  (cytosol)
   Genes: ag:AAC25032

3. (-)-Limonene,NADPH:oxygen oxidoreductase (7-hydroxylating), EC 1.14.13.49
   NADPH + O2 + H+ + Limonene => Perillyl alcohol + H2O + NADP  (cytosol)
   Genes: ag:AAC25032

4. Geranyl-Diphosphate Diphosphate-Lyase [Cyclizing, (-)-Endo-Fenchol-Forming], EC 4.2.3.10
   H2O + Geranyldiphosphate <=> Fenchyl alcohol + PPi + H+  (cytosol)

Subsystem: Monoterpenoid biosynthesis